iYL1228 strain model iKP_SK1193: Cysteine Metabolism
Organism: Klebsiella pneumoniae strain iKP_SK1193
12 reactions and 23 genes.

reaction | equation | compartment | EC | gene rule | PMID
Alanyl aminopeptidase (cys-gly) | Cys Gly C5H10N2O3S + H2O → L-Cysteine + Glycine | cytosol | 3.4.11.1, 3.4.11.2, 3.4.11.23 | KPSK_03251 or KPSK_02461 or KPSK_02243 or KPSK_02468 | -
Cysteine Desulfhydrase | L-Cysteine + H2O → Hydrogen sulfide + Ammonium + Pyruvate | cytosol | 4.4.1.1, 4.4.1.28, 4.4.1.8 | KPSK_02643 | -
Cysteine synthase | O-Acetyl-L-serine + Hydrogen sulfide → Acetate + L-Cysteine + H+ | cytosol | 2.5.1.47, 2.5.1.65 | KPSK_02297 or KPSK_02289 or KPSK_01737 | -
D-cysteine desulfhydrase | D-Cysteine + H2O → Hydrogen sulfide + Ammonium + Pyruvate | cytosol | 4.4.1.15 | KPSK_04697 | -
L-cysteine sulfinic acid desulfurase | 3-Sulfino-L-alanine + 2 H+ → L-Alanine + Sulfur dioxide | cytosol | 4.1.1.12, 4.4.1.1 | KPSK_03060 | -
3-mercaptopyruvate sulfurtransferase | Hydrogen cyanide + Mercaptopyruvate → H+ + Pyruvate + Thiocyanate | cytosol | 2.8.1.2 | KPSK_02458 | -
Sulfate adenyltransferase | ATP C10H12N5O13P3 + GTP C10H12N5O14P3 + H2O + Sulfate → Adenosine 5'-phosphosulfate + GDP C10H12N5O11P2 + Phosphate + Diphosphate | cytosol | 2.7.7.4 | KPSK_03453 and KPSK_03454 | -
Adenylyl-sulfate kinase | Adenosine 5'-phosphosulfate + ATP C10H12N5O13P3 → ADP C10H12N5O10P2 + H+ + 3'-Phosphoadenylyl sulfate | cytosol | 2.7.1.25 | KPSK_03452 | -
Phosphoadenylyl-sulfate reductase (thioredoxin) | 3'-Phosphoadenylyl sulfate + Reduced thioredoxin → 2 H+ + Adenosine 3',5'-bisphosphate + Sulfite + Oxidized thioredoxin | cytosol | 1.8.4.8 | (KPSK_03457 and KPSK_02512) or (KPSK_03457 and KPSK_04276) | -
Sulfite reductase (NADPH2) | 5 H+ + 3 NADPH + Sulfite → 3 H2O + Hydrogen sulfide + 3 NADP+ | cytosol | 1.8.1.2 | KPSK_03459 and KPSK_03458 | -
Phosphoadenylyl-sulfate reductase (glutaredoxin) | Glutaredoxin (reduced) + 3'-Phosphoadenylyl sulfate → Glutaredoxin (oxidized) + 2 H+ + Adenosine 3',5'-bisphosphate + Sulfite | cytosol | 1.8.4.8 | (KPSK_03457 and KPSK_03527) or (KPSK_03457 and KPSK_00343) or KPSK_03457 or (KPSK_03457 and KPSK_01941) | -
Serine O-acetyltransferase | Acetyl-CoA + L-Serine ⇌ O-Acetyl-L-serine + CoA | cytosol | 2.3.1.30 | KPSK_01938 | -

Genes: KPSK_03452, KPSK_03251, KPSK_02461, KPSK_02243, KPSK_02468, KPSK_04697, KPSK_02643, KPSK_02297, KPSK_02289, KPSK_01737, KPSK_03060, KPSK_02458, KPSK_03457, KPSK_02512, KPSK_04276, KPSK_03527, KPSK_00343, KPSK_01941, KPSK_03453, KPSK_03454, KPSK_01938, KPSK_03459, KPSK_03458